Path2Models BMID000000140225: Folate biosynthesis
Organism: Xanthomonas axonopodis pv. citrumelo F1
25 reactions and 18 genes.
The model assigns no subsystems; reactions are grouped by the KEGG pathway of their KEGG reaction, so a group may be only a fragment of its pathway. Arrows are two-way because the pipeline did not curate directions.

1. dihydrofolate:NAD+ oxidoreductase (MNXR14999_i), EC 1.5.1.3
   H(+) + NADH(2-) + folate <-> dihydrofolate(2-) + NAD(+)  (intracellular)
   Genes: XACM_0842
   KEGG R02235

2. 5,6,7,8-tetrahydrofolate:NAD+ oxidoreductase (MNXR14705_i), EC 1.5.1.3
   H(+) + NADH(2-) + dihydrofolate(2-) <-> (6S)-5,6,7,8-tetrahydrofolate + NAD(+)  (intracellular)
   Genes: XACM_0842
   KEGG R00936

3. 5,6,7,8-tetrahydrofolate:NAD+ oxidoreductase (MNXR14706_i), EC 1.5.1.3
   2 H(+) + 2 NADH(2-) + folate <-> (6S)-5,6,7,8-tetrahydrofolate + 2 NAD(+)  (intracellular)
   Genes: XACM_0842
   KEGG R00937

4. 5,6,7,8-tetrahydrofolate:NADP+ oxidoreductase (MNXR1561_i), EC 1.5.1.3
   H(+) + dihydrofolate(2-) + NADPH <-> NADP(+) + (6S)-5,6,7,8-tetrahydrofolate  (intracellular)
   Genes: XACM_0842
   KEGG R00939

5. dihydrofolate:NADP+ oxidoreductase (MNXR2269_i), EC 1.5.1.3
   H(+) + NADPH + folate <-> dihydrofolate(2-) + NADP(+)  (intracellular)
   Genes: XACM_0842
   KEGG R02236

6. 7,8-dihydropteroate:L-glutamate ligase (ADP-forming) (MNXR32670_i), EC 6.3.2.12, 6.3.2.17
   H(+) + dihydrofolate(2-) + ADP + phosphate <-> ATP + L-glutamate + 7,8-dihydropteroate  (intracellular)
   Genes: XACM_1010
   KEGG R02237

7. 2-amino-4-hydroxy-6-hydroxymethyl-7,8-dihydropteridine-diphosphate:4-aminobenzoate 2-amino-4-hydroxydihydropteridine-6-methenyltransferase (MNXR55231_i), EC 2.5.1.15
   2-Amino-4-hydroxy-6-hydroxymethyl-7,8-dihydropteridine diphosphate + 4-aminobenzoate <-> diphosphate(3-) + 7,8-dihydropteroate  (intracellular)
   Genes: XACM_1754
   KEGG R03067

8. 2-amino-4-hydroxy-6-hydroxymethyl-7,8-dihydropteridine:4-aminobenzoate 2-amino-4-hydroxydihydropteridine-6-methenyltransferase (MNXR1587_i), EC 2.5.1.15
   H2O + 7,8-dihydropteroate <-> 4-aminobenzoate + 2-amino-6-(hydroxymethyl)-7,8-dihydropteridin-4-ol  (intracellular)
   Genes: XACM_1754
   KEGG R03066

9. ATP:2-amino-4-hydroxy-6-hydroxymethyl-7,8-dihydropteridine 6'-pyrophosphotransferase (MNXR55638_i), EC 2.7.6.3
   H(+) + 2-Amino-4-hydroxy-6-hydroxymethyl-7,8-dihydropteridine diphosphate + AMP <-> ATP + 2-amino-6-(hydroxymethyl)-7,8-dihydropteridin-4-ol  (intracellular)
   Genes: XACM_0691 or XACM_1808
   KEGG R03503

10. 2-amino-4-hydroxy-6-(D-erythro-1,2,3-trihydroxypropyl)-7,8-dihydropteridine glycolaldehyde-lyase (MNXR1567_i), EC 4.1.2.25
   7,8-dihydroneopterin <-> glycolaldehyde + 2-amino-6-(hydroxymethyl)-7,8-dihydropteridin-4-ol  (intracellular)
   Genes: XACM_3764
   KEGG R03504

11. GTP 8,9-lyase (cyclic pyranopterin monophosphate-forming) (MNXR61132_i), EC 4.1.99.18
   H2O + GTP <-> diphosphate(3-) + cyclic pyranopterin monophosphate hydrate  (intracellular)
   Genes: XACM_1055 or XACM_1057
   KEGG R09394

12. R09395 (MNXR61133_i)
   cyclic pyranopterin monophosphate hydrate + 2 a sulfur acceptor <-> Molybdopterin  (intracellular)
   Genes: XACM_1058 or XACM_1059
   KEGG R09395

13. Tetrahydrofolyl-[Glu](n):L-glutamate gamma-ligase (ADP-forming) (MNXR36005_i), EC 6.3.2.17
   Tetrahydrofolyl-[Glu](n) + ATP + L-glutamate <-> Tetrahydrofolyl-[Glu](n) + ADP + phosphate  (intracellular)
   Genes: XACM_1010
   KEGG R04241

14. Tetrahydrofolate:L-glutamate gamma-ligase (ADP-forming) (MNXR55940_i), EC 6.3.2.17
   ATP + (6S)-5,6,7,8-tetrahydrofolate + L-glutamate <-> a tetrahydrofolate-glutamate + ADP + phosphate  (intracellular)
   Genes: XACM_1010
   KEGG R00942

15. 5,6,7,8-tetrahydrofolate:NADP+ oxidoreductase (MNXR14707_i), EC 1.5.1.3
   2 H(+) + 2 NADPH + folate <-> 2 NADP(+) + (6S)-5,6,7,8-tetrahydrofolate  (intracellular)
   Genes: XACM_0842
   KEGG R00940

16. 7-aminomethyl-7-carbaguanine:NADP+ oxidoreductase (MNXR8748_i), EC 1.7.1.13
   3 H(+) + 7-cyano-7-deazaguanine + 2 NADPH <-> 7-ammoniomethyl-7-deazaguanine + 2 NADP(+)  (intracellular)
   Genes: XACM_3740
   KEGG R07605

17. GTP 8,9-hydrolase (MNXR59148_i), EC 3.5.4.16
   H(+) + H2O + GTP <-> Formamidopyrimidine nucleoside triphosphate  (intracellular)
   Genes: XACM_4175
   KEGG R00428

18. formamidopyrimidine nucleoside triphosphate amidohydrolase (MNXR59764_i), EC 3.5.4.16
   H2O + Formamidopyrimidine nucleoside triphosphate <-> 2 H(+) + formate + triaminopyrimidine triphosphate  (intracellular)
   Genes: XACM_4175
   KEGG R05046

19. 2,5-Diaminopyrimidine nucleoside triphosphate mutase (MNXR59765_i), EC 3.5.4.16
   H(+) + triaminopyrimidine triphosphate <-> 2,5-Diamino-6-(5'-triphosphoryl-3',4'-trihydroxy-2'-oxopentyl)- amino-4-oxopyrimidine  (intracellular)
   Genes: XACM_4175
   KEGG R05048

20. 2-Amino-4-hydroxy-6-(erythro-1,2,3-trihydroxypropyl) dihydropteridine triphosphate hydrolase (MNXR59688_i), EC 3.5.4.16
   H(+) + H2O + 7,8-dihydroneopterin 3'-triphosphate(4-) <-> 2,5-Diamino-6-(5'-triphosphoryl-3',4'-trihydroxy-2'-oxopentyl)- amino-4-oxopyrimidine  (intracellular)
   Genes: XACM_4175
   KEGG R04639

21. 7-carboxy-7-carbaguanine:ammonia ligase (ADP-forming) (MNXR19155_i), EC 6.3.4.20
   H(+) + H2O + 7-cyano-7-deazaguanine + ADP + phosphate <-> NH4(+) + ATP + 7-carboxy-7-deazaguanine  (intracellular)
   Genes: XACM_3056
   KEGG R09978

22. 6-carboxy-5,6,7,8-tetrahydropterin ammonia-lyase (MNXR61298_i), EC 4.3.99.3
   H(+) + 6-carboxy-5,6,7,8-tetrahydropterin <-> NH4(+) + 7-carboxy-7-deazaguanine  (intracellular)
   Genes: XACM_3058
   KEGG R10002

23. 2-Amino-4-hydroxy-6-(erythro-1,2,3-trihydroxypropyl) dihydropteridine triphosphate phosphohydrolase (alkaline optimum) (MNXR603_i), EC 3.1.3.1
   3 H2O + 7,8-dihydroneopterin 3'-triphosphate(4-) <-> 2 H(+) + 3 phosphate + 7,8-dihydroneopterin  (intracellular)
   Genes: XACM_2700 or XACM_4039 or XACM_4040
   KEGG R04620

24. 2-amino-4-hydroxy-6-(erythro-1,2,3-trihydroxypropyl) dihydropteridine triphosphate lyase (MNXR4511_i), EC 4.2.3.12
   H(+) + triphosphate(4-) + 6-pyruvoyl-5,6,7,8-tetrahydropterin <-> H(+) + 7,8-dihydroneopterin 3'-triphosphate(4-)  (intracellular)
   Genes: XACM_3511
   KEGG R04286

25. 7,8-dihydroneopterin 3'-triphosphate acetaldehyde-lyase (6-carboxy-5,6,7,8-tetrahydropterin and triphosphate-forming) (MNXR19140_i), EC 4.1.2.50
   H(+) + H2O + 7,8-dihydroneopterin 3'-triphosphate(4-) <-> 2 H(+) + 6-carboxy-5,6,7,8-tetrahydropterin + triphosphate(4-) + acetaldehyde  (intracellular)
   Genes: XACM_3511
   KEGG R09959